One subsystem of 1732.0 (lanl/friendlyNets), a genome-scale metabolic model of Eubacterium oxidoreducens: 5 reactions and 3 genes.
The model file names no subsystems; reactions are grouped by the subsystem or pathway that their identifiers have in BiGG, VMH, KEGG or MetaCyc, so a group may be only a fragment of its pathway.

1. D-Fructose 1-phosphate D-glyceraldehyde-3-phosphate-lyase, EC 4.1.2.13
   D-fructose-1-phosphate <-> D-Glyceraldehyde + Glycerone-phosphate  (cytosol)
   Genes: SDB22896.1

2. D-Mannose 6-phosphate 1,6-phosphomutase, EC 5.4.2.8
   D-mannose-6-phosphate <-> D-Mannose1-phosphate  (cytosol)
   Genes: SDB25139.1

3. GTP:alpha-D-mannose-1-phosphate guanylyltransferase, EC 2.7.7.13
   D-Mannose1-phosphate + GTP -> GDP-mannose + PPi  (cytosol)
   Genes: SDB23457.1

4. GDP:D-mannose-1-phosphate guanylyltransferase, EC 2.7.7.22
   GDP + D-Mannose1-phosphate -> Phosphate + GDP-mannose  (cytosol)
   Genes: SDB23457.1

5. D-Mannitol-1-phosphate:NAD+ 5-oxidoreductase, EC 1.1.1.140
   NAD + D-mannitol-1-phosphate -> NADH + H+ + 6-O-phosphonato-beta-D-fructofuranose  (cytosol)

Subsystem: Fructose and mannose metabolism